AGORA2 Escherichia coli KTE236: Fatty acid oxidation
Organism: Escherichia coli KTE236
21 reactions and 22 genes.

1. acetyl-CoA C-acyltransferase (butanoyl-CoA) (r) (ACACT2r), EC 2.3.1.16
   Acetyl-CoA + Butanoyl-CoA <=> 3-Oxohexanoyl-CoA + Coenzyme A  (cytosol)
   Genes: (WP_001551989.1 or A197_RS00030 or WP_000531924.1 or A197_RS08445 or A197_RS09020) or (WP_000786551.1 or A197_RS08445 or A197_RS09020 or WP_000656041.1 or A197_RS05945 or A197_RS00030)

2. acetyl-CoA C-acyltransferase (hexanoyl-CoA) (r) (ACACT3r), EC 2.3.1.16
   Acetyl-CoA + Hexanoyl-CoA (n-C6:0CoA) <=> 3-Oxooctanoyl-CoA + Coenzyme A  (cytosol)
   Genes: A197_RS09020 or A197_RS08445 or WP_000531924.1 or A197_RS00030 or WP_001551989.1

3. acetyl-CoA C-acyltransferase (octanoyl-CoA) (r) (ACACT4r), EC 2.3.1.16
   Acetyl-CoA + Octanoyl-CoA (n-C8:0CoA) <=> 3-Oxodecanoyl-CoA + Coenzyme A  (cytosol)
   Genes: A197_RS00030 or WP_001551989.1 or A197_RS09020 or WP_000531924.1 or A197_RS08445

4. acetyl-CoA C-acyltransferase (decanoyl-CoA) (r) (ACACT5r), EC 2.3.1.16
   Acetyl-CoA + Decanoyl-CoA (n-C10:0CoA) <=> 3-Oxododecanoyl-CoA + Coenzyme A  (cytosol)
   Genes: A197_RS00030 or WP_001551989.1 or A197_RS09020 or A197_RS08445 or WP_000531924.1

5. acetyl-CoA C-acyltransferase (dodecanoyl-CoA) (r) (ACACT6r), EC 2.3.1.16
   Acetyl-CoA + Dodecanoyl-CoA (n-C12:0CoA) <=> 3-Oxotetradecanoyl-CoA + Coenzyme A  (cytosol)
   Genes: A197_RS09020 or A197_RS08445 or WP_000531924.1 or A197_RS00030 or WP_001551989.1

6. acetyl-CoA C-acyltransferase (tetradecanoyl-CoA) (r) (ACACT7r), EC 2.3.1.16
   Acetyl-CoA + Tetradecanoyl-CoA (n-C14:0CoA) <=> 3-oxopalmitoyl-CoA(4-) + Coenzyme A  (cytosol)
   Genes: A197_RS00030 or WP_001551989.1 or A197_RS09020 or A197_RS08445 or WP_000531924.1

7. O-Acylcarnitine acylhydrolase (ACAH)
   Water + O-Acylcarnitine <=> R total + L-Carnitine + proton  (cytosol)
   Genes: A197_RS17385 or WP_000815435.1

8. crotonobetainyl-CoA: carnitine CoA transferase (CRNCBCT), EC 2.8.3.21
   L-Carnitine + crotonobetainyl-CoA <=> L-Carnitinyl-CoA + crotonobetaine  (cytosol)
   Genes: A197_RS20835

9. Butyrobetainyl-CoA conversion to crotonobetainyl-CoA (BBTCOAOX)
   gamma-butyrobetainyl-CoA + Nicotinamide adenine dinucleotide <=> crotonobetainyl-CoA + proton + Nicotinamide adenine dinucleotide - reduced  (cytosol)

10. Acylcoa Hydrolase, Cis, Cis-11, 14-Eicosadienoyl Coenzyme A (CE4843HYDc)
   cis,cis-11,14-eicosadienoyl-CoA + Water => Coenzyme A + Cis,Cis-11,14-Eicosadienoic Acid + proton  (cytosol)
   Genes: A197_RS19220 or A197_RS09390 or WP_001550703.1

11. (13Z,16Z)-Docosadi-13,16-enoyl-CoA hydrolase (DCOAH)
   (13Z,16Z)-Docosadi-13,16-enoyl-CoA + Water <=> Coenzyme A + 13,16-Docosadienoic acid + 2 proton  (cytosol)
   Genes: A197_RS09390 or WP_001550703.1 or A197_RS19220

12. fatty-acyl-ACP hydrolase (FA80ACPHi), EC 3.1.2.21
   Water + Octanoyl-ACP (n-C8:0ACP) => acyl carrier protein + proton + octanoate (n-C8:0)  (cytosol)
   Genes: WP_001550703.1 or A197_RS09390 or A197_RS19220

13. Acetyl Coenzyme A Acp Transacylase (ACOATA), EC 2.3.1.38
   acyl carrier protein + Acetyl-CoA <=> Acetyl-ACP + Coenzyme A  (cytosol)
   Genes: A197_RS15645 and A197_RS15625

14. fatty-acyl-ACP hydrolase (FAACPH)
   Decanoyl-ACP (n-C10:0ACP) + Water <=> acyl carrier protein + caprate + proton  (cytosol)
   Genes: A197_RS09390 or WP_001550703.1 or A197_RS19220

15. Malonyl Coenzyme A-Acp Transacylase (MCOATA), EC 2.3.1.85
   acyl carrier protein + Malonyl-CoA <=> Coenzyme A + Malonyl-[acyl-carrier protein]  (cytosol)
   Genes: A197_RS15640

16. (3S)-3-Hydroxyacyl-CoA:NAD+ oxidoreductase (HACLCOAOR)
   (S)-3-Hydroxyacyl-CoA + Nicotinamide adenine dinucleotide <=> 3-Oxoacyl-CoA + proton + Nicotinamide adenine dinucleotide - reduced  (cytosol)
   Genes: A197_RS00025 or A197_RS08450

17. Palmitoyl Coenzyme A Hydrolase (HMR_0366), EC 3.1.2.2
   clupanodonyl CoA + Water => clupanodonic acid + Coenzyme A + proton  (cytosol)
   Genes: A197_RS09390 or WP_001550703.1 or A197_RS19220

18. Palmitoyl Coenzyme A Hydrolase (HMR_0382), EC 3.1.2.2
   11Z,14Z,17Z-Eicosatrienoyl Coenzyme A + Water => 11,14,17-Eicosatrienoic acid + Coenzyme A + proton  (cytosol)
   Genes: A197_RS19220 or WP_001550703.1 or A197_RS09390

19. Palmitoyl Coenzyme A Hydrolase (HMR_0414), EC 3.1.2.2
   adrenyl coenzyme A + Water => adrenic acid + Coenzyme A + proton  (cytosol)
   Genes: A197_RS09390 or WP_001550703.1 or A197_RS19220

20. Palmitoyl-CoA:retinol O-acyltransferase (PCOAAT)
   O2 + Palmitoyl-CoA (n-C16:0CoA) + All-trans-Retinol => Retinyl Palmitate + Coenzyme A + Water  (cytosol)
   Genes: WP_000086716.1 or A197_RS08665

21. (5-Glutamyl)-Peptide:Amino-Acid 5-Glutamyltransferase Arachidonic Acid Metabolism (r0641), EC 3.4.19.14
   Water + leukotriene C4(2-) <=> L-glutamate + Leukotriene D4  (cytosol)
   Genes: WP_000513768.1